Lipopolysaccharide Biosynthesis / Recycling in an organism or community that the file does not name
Subsystem of bg11-EX_photon_e:95.61-wt_39Context_Model (extrevaro/e-merlin), a genome-scale metabolic model of an organism or community that the file does not name. It holds 5 reactions and 5 genes.
The model file names no subsystems; reactions are grouped by the subsystem or pathway that their identifiers have in BiGG, VMH, KEGG or MetaCyc, so a group may be only a fragment of its pathway.

- (R)-3-Hydroxytetradecanoyl-[acyl-carrier protein] + UDP-N-acetyl-D-glucosamine <-> Acyl carrier protein + UDP-3-O-(3-hydroxytetradecanoyl)-N-acetylglucosamine in the cytosol. UDP-N-acetylglucosamine acyltransferase (EC 2.3.1.129), encoded by SGL_RS14465.
- H2O + UDP-3-O-(3-hydroxytetradecanoyl)-N-acetylglucosamine -> Acetate + UDP-3-O-(3-hydroxytetradecanoyl)-D-glucosamine in the cytosol. UDP-3-O-acetylglucosamine deacetylase (EC 3.5.1.108), encoded by SGL_RS04100.
- (R)-3-Hydroxytetradecanoyl-[acyl-carrier protein] + UDP-3-O-(3-hydroxytetradecanoyl)-D-glucosamine -> H+ + Acyl carrier protein + UDP-2,3-bis(3-hydroxytetradecanoyl)glucosamine in the cytosol. UDP-3-O-(3-hydroxymyristoyl)glucosamine acyltransferase (EC 2.3.1.191), encoded by SGL_RS13060.
- 2,3-Bis(3-hydroxytetradecanoyl)-beta-D-glucosaminyl 1-phosphate + UDP-2,3-bis(3-hydroxytetradecanoyl)glucosamine -> H+ + UDP C9H11N2O12P2 + Lipid A Disaccharide in the cytosol. Lipid A disaccaride synthase (EC 2.4.1.182), encoded by SGL_RS11120 and SGL_RS13445.
- H2O + UDP-2,3-bis(3-hydroxytetradecanoyl)glucosamine -> 2 H+ + UMP C9H11N2O9P + 2,3-Bis(3-hydroxytetradecanoyl)-beta-D-glucosaminyl 1-phosphate in the cytosol. UDP-sugar hydrolase (EC 3.6.1.54), no gene assigned.

Genes: SGL_RS11120, SGL_RS13445, SGL_RS13060, SGL_RS14465, SGL_RS04100